De Novo Triacylglycerol Biosynthesis TG(a-21:0/a-25:0/i-20:0) (SMP0106877, PW107918)

Organism: Rattus norvegicus
Category: Metabolic

Description
A triglyceride (TG, triacylglycerol, TAG, or triacylglyceride) is an ester derived from glycerol and three fatty acids. Triglycerides are the main constituents of body fat in humans and other animals, as well as vegetable fat. They are also present in the blood to enable the bidirectional transference of adipose fat and blood glucose from the liver, and are a major component of human skin oils (Wikipedia). De novo biosynthesis of triglycerides is also known as the phosphatidic acid pathway, and it is mainly associated with the liver and adipose tissue. All membrane-localized enzymes are coloured dark green in the image. First, dihydroxyacetone phosphate (or glycerone phosphate) from glycolysis is used by the cytosolic enzyme glycerol-3-phosphate dehydrogenase [NAD(+)] to synthesize sn-glycerol 3-phosphate. Second, the mitochondrial outer membrane enzyme glycerol-3-phosphate acyltransferase esterifies an acyl-group to the sn-1 position of sn-glycerol 3-phosphate to form 1-acyl-sn-glycerol 3-phosphate (lysophosphatidic acid or LPA). The next three steps are localized to the endoplasmic reticulum membrane. The enzyme 1-acyl-sn-glycerol-3-phosphate acyltransferase converts LPA into phosphatidic acid (1,2-diacyl-sn-glycerol 3-phosphate) by esterifying an acyl-group to the sn-2 position of the glycerol backbone. Next, magnesium-dependent phosphatidate phosphatase catalyzes the conversion of phosphatidic acid into diacylglycerol. Last, the enzyme diacylglycerol O-acyltransferase synthesizes triacylglycerol from diacylglycerol and a fatty acyl-CoA.

Proteins
Glycerol-3-phosphate dehydrogenase [NAD(+)] (Gpd1l, D3ZAP9); Glycerol-3-phosphate acyltransferase 2, mitochondrial (Gpat2, D3ZI76); 1-acylglycerol-3-phosphate O-acyltransferase 1; Lipin 2; Diacylglycerol O-acyltransferase 1 (Dgat1, Q9ERM3)

Metabolites
Anteisoheneicosanoyl-CoA; Anteisopentacosanoyl-CoA; Coenzyme A; DG(a-21:0/a-25:0/0:0); Dihydroxyacetone phosphate; Glycerol 3-phosphate; Hydrogen Ion; Isoeicosanoyl-CoA; LPA(a-21:0/0:0); NAD; NADH; PA(a-21:0/a-25:0); Phosphate; TG(a-21:0/a-25:0/i-20:0); Water

Steps
1. NADH + Dihydroxyacetone phosphate + Hydrogen Ion => NAD + Glycerol 3-phosphate; catalysed by Glycerol-3-phosphate dehydrogenase [NAD(+)], cytoplasmic (Gpd1l)
2. Anteisoheneicosanoyl-CoA + Glycerol 3-phosphate => Coenzyme A + LPA(a-21:0/0:0); catalysed by Glycerol-3-phosphate acyltransferase 2, mitochondrial (Gpat2)
3. Transport: LPA(a-21:0/0:0) [Mitochondrial Outer Membrane] => LPA(a-21:0/0:0) [Endoplasmic Reticulum Membrane]
4. Anteisopentacosanoyl-CoA + LPA(a-21:0/0:0) => Coenzyme A + PA(a-21:0/a-25:0); catalysed by 1-acylglycerol-3-phosphate O-acyltransferase 1
5. Water + PA(a-21:0/a-25:0) => DG(a-21:0/a-25:0/0:0) + Phosphate; catalysed by Lipin 2
6. DG(a-21:0/a-25:0/0:0) + Isoeicosanoyl-CoA => Coenzyme A + TG(a-21:0/a-25:0/i-20:0); catalysed by Diacylglycerol O-acyltransferase (Dgat1)

Linked pathways
Glycolysis via Dihydroxyacetone phosphate